One subsystem of AGORA2 Escherichia coli DEC10F, a genome-scale metabolic model of Escherichia coli DEC10F, version 2.01: 11 reactions and 24 genes.

1. Alanyl Aminopeptidase (Cys-Gly), EC 3.4.11.1, 3.4.11.2, 3.4.11.23, 3.4.13.-, 3.4.13.18
   L-cysteinylglycine + H2O → L-cysteine + Glycine  (cytosol)
   Genes: (BD14_RS24565 or WP_001018194.1) or BD14_RS25965 or BD14_RS10690 or BD14_RS19490 or BD14_RS23895 or BD14_RS20075 or (WP_000133582.1 or BD14_RS10035) or (BD14_RS20075 or BD14_RS25775)

2. Gamma-Glutamylcysteine Synthetase, EC 6.3.2.2
   ATP + L-cysteine + L-glutamate → ADP + gamma-L-Glutamyl-L-cysteine + H+ + phosphate  (cytosol)
   Genes: WP_001130618.1 or BD14_RS09385 or WP_000611802.1

3. Glutathione Synthetase, EC 6.3.2.3
   ATP + gamma-L-Glutamyl-L-cysteine + Glycine → ADP + Reduced glutathione + H+ + phosphate  (cytosol)
   Genes: BD14_RS07995 or WP_000593273.1

4. Glutathione: 15-HPETE oxidoreductase
   15(S)-HPETE(1-) + 2 Reduced glutathione ⇌ Oxidized glutathione + H2O + (15S)-15-Hydroxy-5,8,11-cis-13-trans-eicosatetraenoate  (cytosol)
   Genes: BD14_RS15335 or WP_001154187.1

5. glutathione disulfide reductase, EC 1.8.1.7
   2 Reduced glutathione + NADP+ ⇌ Oxidized glutathione + H+ + NADPH  (cytosol)
   Genes: BD14_RS04680 or WP_000160808.1

6. Glutathione Peroxidase, EC 1.11.1.9
   2 Reduced glutathione + Hydrogen peroxide → Oxidized glutathione + 2 H2O  (cytosol)
   Genes: (WP_001154187.1 or BD14_RS15335) or (BD14_RS15335 or WP_001154187.1)

7. 5-Oxoproline Amidohydrolase (ATP-Hydrolysing) (Ir), EC 3.5.2.9
   5-oxoprolinate + ATP + 2 H2O → ADP + L-glutamate + H+ + phosphate  (cytosol)
   Genes: BD14_RS08040 or WP_000105566.1

8. (5-Glutamyl)-peptide:amino-acid 5-glutamyltransferase, EC 2.3.2.2
   L-3-Cyanoalanine + L-glutamate + H+ ⇌ gamma-Glutamyl-beta-cyanoalanine + H2O  (cytosol)
   Genes: WP_000595084.1 or BD14_RS04940

9. (5-Glutamyl)-peptide:amino-acid 5-glutamyltransferase, EC 2.3.2.2
   L-3-Cyanoalanine + L-glutamate + 2 H+ → gamma-Glutamyl-3-aminopropiononitrile + CO2 + H2O  (cytosol)
   Genes: BD14_RS04940 or WP_000595084.1

10. Gamma-glutamyltransferase, EC 2.3.2.2
   L-cysteinylglycine + L-glutamate → Reduced glutathione + H2O  (cytosol)
   Genes: BD14_RS04940 or WP_000595084.1

11. trypanothione:hydroperoxide oxidoreductase
   N1,N8-Bis(glutathionyl)spermidine + Hydroperoxide ⇌ H2O + ROH + Trypanothione disulfide  (cytosol)
   Genes: WP_001068682.1

Subsystem: Glutathione metabolism